EMBL GEMs Holdemania massiliensis AP2: Threonine and Lysine Metabolism
Organism: Holdemania massiliensis AP2
12 reactions and 13 genes.
The model file names no subsystems; reactions are grouped by the subsystem or pathway that their identifiers have in BiGG, VMH, KEGG or MetaCyc, so a group may be only a fragment of its pathway.

- L-Aspartate + ATP <-> 4-Phospho-L-aspartate + ADP in the cytosol. Aspartate kinase (EC 2.7.2.4), encoded by WP_020223025.1 or ACGHUN_RS13430.
- L-Aspartate 4-semialdehyde + NADP+ + Phosphate <-> 4-Phospho-L-aspartate + H+ + NADPH in the cytosol. Aspartate-semialdehyde dehydrogenase (EC 1.2.1.11), encoded by WP_020223026.1 or WP_020225592.1.
- L-Allo-threonine + NADP+ <-> L-2-Amino-3-oxobutanoate + H+ + NADPH in the cytosol. L-allo-threonine dehydrogenase (EC 1.1.1.381), encoded by WP_020223912.1.
- L-Homoserine + NADP+ <-> L-Aspartate 4-semialdehyde + H+ + NADPH in the cytosol. Homoserine dehydrogenase (NADPH) (EC 1.1.1.3), encoded by WP_081587757.1.
- L-Aspartate 4-semialdehyde + Pyruvate -> 2,3-Dihydrodipicolinate + H+ + 2 H2O in the cytosol. Dihydrodipicolinate synthase, encoded by WP_020223220.1.
- 2,3-Dihydrodipicolinate + H+ + NADPH -> NADP+ + 2,3,4,5-Tetrahydrodipicolinate in the cytosol. Dihydrodipicolinate reductase (NADPH) (EC 1.3.1.26), encoded by WP_081587932.1.
- H2O + Succinyl-CoA + 2,3,4,5-Tetrahydrodipicolinate -> CoA + N-Succinyl-2-L-amino-6-oxoheptanedioate in the cytosol. Tetrahydrodipicolinate succinylase (EC 2.3.1.117), encoded by WP_020223831.1.
- 2-Oxoglutarate + N-Succinyl-LL-2,6-diaminoheptanedioate <-> L-Glutamate + N-Succinyl-2-L-amino-6-oxoheptanedioate in the cytosol. Succinyldiaminopimelate transaminase (EC 2.6.1.17), no gene assigned.
- ATP + L-Homoserine -> ADP + H+ + O-Phospho-L-homoserine in the cytosol. Homoserine kinase (EC 2.7.1.39), encoded by WP_020223022.1.
- H2O + O-Phospho-L-homoserine -> Phosphate + L-Threonine in the cytosol. Threonine synthase (EC 4.2.3.1), encoded by WP_020223023.1.
- H2O + N-Succinyl-LL-2,6-diaminoheptanedioate -> LL-2,6-Diaminoheptanedioate + Succinate in the cytosol. Succinyl-diaminopimelate desuccinylase (EC 3.5.1.18), encoded by WP_020225565.1.
- LL-2,6-Diaminoheptanedioate <-> Meso-2,6-Diaminoheptanedioate in the cytosol. Diaminopimelate epimerase (EC 5.1.1.7), encoded by WP_020225593.1.